Propanoate metabolism in an organism or community that the file does not name
Subsystem of . (ModelSEED/MicrobiomeNotebooks), a genome-scale metabolic model of an organism or community that the file does not name. It holds 8 reactions and 11 genes.
The model file names no subsystems; reactions are grouped by the subsystem or pathway that their identifiers have in BiGG, VMH, KEGG or MetaCyc, so a group may be only a fragment of its pathway.

1. (S)-methylmalonyl-CoA carboxy-lyase (propanoyl-CoA-forming) (rxn00672_c0), EC 4.1.1.41, 4.1.1.94, 7.2.4.3
   H+ + D-methylmalonyl-CoA => CO2 + Propionyl-CoA  (cytosol)
   Genes: MHBJAE_19270 and (MHBJAE_08480 or MHBJAE_19285)

2. propanoyl-CoA:phosphate propanoyltransferase (rxn00670_c0), EC 2.3.1.-, 2.3.1.222, 2.3.1.8
   Phosphate + Propionyl-CoA <=> CoA + Propionyl phosphate  (cytosol)
   Genes: MHBJAE_05565

3. propanoyl-CoA:formate C-propanoyltransferase (rxn04794_c0), EC 2.3.1.-, 2.3.1.54
   Formate + Propionyl-CoA => CoA + 2-Oxobutyrate  (cytosol)

4. 2-oxobutanoate:ferredoxin 2-oxidoreductase (CoA-propanoylating) (rxn14178_c0), EC 1.2.7.1, 1.2.7.2
   CoA + 2-Oxobutyrate + 2 Oxidizedferredoxin => CO2 + H+ + Propionyl-CoA + 2 Reducedferredoxin  (cytosol)
   Genes: MHBJAE_19465

5. glycerone-phosphate phosphate-lyase (methylglyoxal-forming) (rxn00748_c0), EC 4.2.3.3
   Glycerone-phosphate => Phosphate + 2-Oxopropanal  (cytosol)
   Genes: MHBJAE_00045

6. Propionyladenylate:CoA propionyltransferase (rxn00675_c0), EC 6.2.1.1, 6.2.1.17
   CoA + Propionyladenylate => AMP + H+ + Propionyl-CoA  (cytosol)
   Genes: MHBJAE_03095 or MHBJAE_05750

7. Propane-1,2-diol:NAD+ oxidoreductase (rxn01615_c0), EC 1.1.1.77
   NAD + 1,2-Propanediol <=> NADH + H+ + L-Lactaldehyde  (cytosol)
   Genes: MHBJAE_04530

8. Propane-1,3-diol:NAD+ 1-oxidoreductase (rxn01710_c0), EC 1.1.1.1, 1.1.1.202
   NADH + H+ + Propanal <=> NAD + Optal  (cytosol)
   Genes: MHBJAE_09015 or MHBJAE_16940